One subsystem of BiGGr 562_58214, a genome-scale metabolic model of Escherichia coli (genome 562.58214): 29 reactions and 9 genes.
The model file names no subsystems; reactions are grouped by the subsystem or pathway that their identifiers have in BiGG, VMH, KEGG or MetaCyc, so a group may be only a fragment of its pathway.

1. 3-cis-2-trans-enoyl-CoA isomerase, EC 5.3.3.8
   oleoyl-CoA(4-) <-> trans-2-octadecenoyl-CoA(4-)  (cytosol)
   Genes: FOMECMBE_02742

2. 3-hydroxyacyl-CoA dehydratase (3-hydroxyoctadecanoyl-CoA), EC 4.2.1.134, 4.2.1.17
   (3S)-3-hydroxyoctadecanoyl-CoA(4-) <-> H2O + trans-2-octadecenoyl-CoA(4-)  (cytosol)
   Genes: FOMECMBE_04284 or FOMECMBE_02742
   Rhea 78603

3. 3-cis-2-trans-enoyl-CoA isomerase, EC 5.3.3.8
   (9Z)-myristoleoyl-CoA(4-) <-> trans-tetradec-2-enoyl-CoA(4-)  (cytosol)
   Genes: FOMECMBE_02742

4. 3-hydroxyacyl-CoA dehydratase (3-hydroxytetradecanoyl-CoA), EC 4.2.1.17, 4.2.1.74
   (S)-3-hydroxytetradecanoyl-CoA(4-) <-> H2O + trans-tetradec-2-enoyl-CoA(4-)  (cytosol)
   Genes: FOMECMBE_04284 or FOMECMBE_02742
   Rhea 31171

5. 3-cis-2-trans-enoyl-CoA isomerase, EC 5.3.3.8
   palmitoleoyl-CoA(4-) <-> (E)-hexadec-2-enoyl-CoA(4-)  (cytosol)
   Genes: FOMECMBE_02742
   Rhea 28771

6. 3-hydroxyacyl-CoA dehydratase (3-hydroxyhexadecanoyl-CoA), EC 4.2.1.17, 4.2.1.74
   (S)-3-hydroxypalmitoyl-CoA(4-) <-> H2O + (E)-hexadec-2-enoyl-CoA(4-)  (cytosol)
   Genes: FOMECMBE_04284 or FOMECMBE_02742
   Rhea 31163

7. 3-hydroxyacyl-CoA dehydratase (3-hydroxydecanoyl-CoA), EC 4.2.1.17, 4.2.1.74
   (S)-3-hydroxydecanoyl-CoA(4-) <-> trans-dec-2-enoyl-CoA(4-) + H2O  (cytosol)
   Genes: FOMECMBE_04284 or FOMECMBE_02742
   Rhea 31191

8. acetyl-CoA carboxylase, EC 6.4.1.2
   acetyl-CoA(4-) + ATP(4-) + hydrogencarbonate -> ADP(3-) + hydron + malonyl-CoA(5-) + phosphate  (cytosol)
   Genes: FOMECMBE_04308 and FOMECMBE_03361 and FOMECMBE_03360 and FOMECMBE_02011
   Rhea 11308

9. 3-hydroxyacyl-CoA dehydrogenase (3-oxotetradecanoyl-CoA), EC 1.1.1.211, 1.1.1.35
   3-oxotetradecanoyl-CoA(4-) + hydron + NADH(2-) <-> (S)-3-hydroxytetradecanoyl-CoA(4-) + NAD(1-)  (cytosol)
   Genes: FOMECMBE_02742 or FOMECMBE_04284
   Rhea 31167

10. 3-hydroxyacyl-CoA dehydrogenase (3-oxodecanoyl-CoA), EC 1.1.1.211, 1.1.1.35
   3-oxodecanoyl-CoA(4-) + hydron + NADH(2-) <-> (S)-3-hydroxydecanoyl-CoA(4-) + NAD(1-)  (cytosol)
   Genes: FOMECMBE_02742 or FOMECMBE_04284
   Rhea 31187

11. 3-hydroxyacyl-CoA dehydrogenase (3-oxododecanoyl-CoA), EC 1.1.1.211, 1.1.1.35
   3-oxolauroyl-CoA(4-) + hydron + NADH(2-) <-> (S)-3-hydroxylauroyl-CoA(4-) + NAD(1-)  (cytosol)
   Genes: FOMECMBE_02742 or FOMECMBE_04284
   Rhea 31179

12. 3-hydroxyacyl-CoA dehydratase (3-hydroxydodecanoyl-CoA), EC 4.2.1.17, 4.2.1.74
   (S)-3-hydroxylauroyl-CoA(4-) <-> trans-dodec-2-enoyl-CoA(4-) + H2O  (cytosol)
   Genes: FOMECMBE_04284 or FOMECMBE_02742
   Rhea 31075

13. 3-hydroxyacyl-CoA dehydrogenase (3-oxohexadecanoyl-CoA), EC 1.1.1.211, 1.1.1.35
   3-oxopalmitoyl-CoA(4-) + hydron + NADH(2-) <-> (S)-3-hydroxypalmitoyl-CoA(4-) + NAD(1-)  (cytosol)
   Genes: FOMECMBE_04284 or FOMECMBE_02742
   Rhea 31159

14. 3-hydroxyacyl-CoA dehydrogenase (acetoacetyl-CoA), EC 1.1.1.35
   acetoacetyl-CoA(4-) + hydron + NADH(2-) <-> (S)-3-hydroxybutanoyl-CoA(4-) + NAD(1-)  (cytosol)
   Genes: FOMECMBE_02742 or FOMECMBE_04284
   Rhea 30799

15. 3-hydroxyacyl-CoA dehydratase (3-hydroxybutanoyl-CoA), EC 4.2.1.150, 4.2.1.17, 4.2.1.55
   (S)-3-hydroxybutanoyl-CoA(4-) <-> crotonoyl-CoA(4-) + H2O  (cytosol)
   Genes: FOMECMBE_04284 or FOMECMBE_02742
   Rhea 26558

16. 3-hydroxyacyl-CoA dehydrogenase (3-oxohexanoyl-CoA), EC 1.1.1.211, 1.1.1.35
   3-oxohexanoyl-CoA(4-) + hydron + NADH(2-) <-> (S)-3-hydroxyhexanoyl-CoA(4-) + NAD(1-)  (cytosol)
   Genes: FOMECMBE_02742 or FOMECMBE_04284
   Rhea 31143

17. 3-hydroxyacyl-CoA dehydratase (3-hydroxyhexanoyl-CoA), EC 4.2.1.17, 4.2.1.74
   (S)-3-hydroxyhexanoyl-CoA(4-) <-> H2O + trans-hex-2-enoyl-CoA(4-)  (cytosol)
   Genes: FOMECMBE_04284 or FOMECMBE_02742
   Rhea 30547

18. 3-hydroxyacyl-CoA dehydrogenase (3-oxooctanoyl-CoA), EC 1.1.1.211, 1.1.1.35
   3-oxooctanoyl-CoA(4-) + hydron + NADH(2-) <-> (S)-3-hydroxyoctanoyl-CoA(4-) + NAD(1-)  (cytosol)
   Genes: FOMECMBE_02742 or FOMECMBE_04284
   Rhea 31195

19. 3-hydroxyacyl-CoA dehydratase (3-hydroxyoctanoyl-CoA), EC 4.2.1.17, 4.2.1.74
   (S)-3-hydroxyoctanoyl-CoA(4-) <-> H2O + trans-oct-2-enoyl-CoA(4-)  (cytosol)
   Genes: FOMECMBE_04284 or FOMECMBE_02742
   Rhea 31199

20. 3-hydroxyacyl-CoA dehydrogenase (3-oxooctadecanoyl-CoA), peroxisomal, EC 1.1.1.35
   3-oxooctadecanoyl-CoA(4-) + hydron + NADH(2-) <-> (3S)-3-hydroxyoctadecanoyl-CoA(4-) + NAD(1-)  (cytosol)
   Genes: FOMECMBE_02742 or FOMECMBE_04284
   Rhea 78739

21. acetyl-CoA C-acyltransferase (tetradecanoyl-CoA) (r)
   acetyl-CoA(4-) + myristoyl-CoA(4-) <-> 3-oxopalmitoyl-CoA(4-) + coenzyme A(4-)  (cytosol)
   Genes: FOMECMBE_04283 or FOMECMBE_02743
   Rhea 18161

22. acetyl-CoA C-acyltransferase (butanoyl-CoA) (r), EC 2.3.1.16, 2.3.1.9
   acetyl-CoA(4-) + butyryl-CoA(4-) <-> 3-oxohexanoyl-CoA(4-) + coenzyme A(4-)  (cytosol)
   Genes: FOMECMBE_04283 or FOMECMBE_02743
   Rhea 31111

23. acetyl-CoA C-acyltransferase (hexanoyl-CoA) (r), EC 2.3.1.9
   acetyl-CoA(4-) + hexanoyl-CoA(4-) <-> 3-oxooctanoyl-CoA(4-) + coenzyme A(4-)  (cytosol)
   Genes: FOMECMBE_04283 or FOMECMBE_02743
   Rhea 31203

24. acetyl-CoA C-acyltransferase (octanoyl-CoA) (r), EC 2.3.1.16, 2.3.1.9
   acetyl-CoA(4-) + octanoyl-CoA(4-) <-> 3-oxodecanoyl-CoA(4-) + coenzyme A(4-)  (cytosol)
   Genes: FOMECMBE_04283 or FOMECMBE_02743
   Rhea 31087

25. acetyl-CoA C-acyltransferase (decanoyl-CoA) (r), EC 2.3.1.9
   acetyl-CoA(4-) + decanoyl-CoA(4-) <-> 3-oxolauroyl-CoA(4-) + coenzyme A(4-)  (cytosol)
   Genes: FOMECMBE_02743 or FOMECMBE_04283
   Rhea 31183

26. acetyl-CoA C-acyltransferase (dodecanoyl-CoA) (r)
   acetyl-CoA(4-) + lauroyl-CoA(4-) <-> 3-oxotetradecanoyl-CoA(4-) + coenzyme A(4-)  (cytosol)
   Genes: FOMECMBE_04283 or FOMECMBE_02743
   Rhea 31091

27. acetyl-CoA C-acetyltransferase, EC 2.3.1.9
   2 acetyl-CoA(4-) <-> acetoacetyl-CoA(4-) + coenzyme A(4-)  (cytosol)
   Genes: FOMECMBE_04283 or FOMECMBE_02743
   Rhea 21036

28. acetyl-CoA acyltransferase (hexadecanoyl-CoA), (r)
   3-oxooctadecanoyl-CoA(4-) + coenzyme A(4-) <-> acetyl-CoA(4-) + palmitoyl-CoA(4-)  (cytosol)
   Genes: FOMECMBE_04283 or FOMECMBE_02743
   Rhea 35279

29. acetyl-CoA:oxalate CoA-transferase
   acetyl-CoA(4-) + oxalate(2-) <-> acetate + oxalyl-CoA(5-)  (cytosol)
   Genes: FOMECMBE_04266
   Rhea 37883

Subsystem: Membrane Lipid Metabolism